NbombycisCQ1 (maureencarey/paradigm), a genome-scale metabolic model of an organism or community that the file does not name: subsystems with one or two reactions
The model file names no subsystems; reactions are grouped by the subsystem or pathway that their identifiers have in BiGG, VMH, KEGG or MetaCyc, so a group may be only a fragment of its pathway.

1. Trans-aconitate methyltransferase, EC 2.1.1.144
   Trans-Aconitate + S-Adenosyl-L-methionine → E-3-carboxy-2-pentenedioate 6-methyl ester + S-Adenosyl-L-homocysteine  (cytoplasm)
   Genes: NBO_10g0045-t26_1-p1
Subsystem: Alternate Carbon

1. Nucleoside-triphosphatase (ATP), EC 3.6.3.3, 3.6.3.38, 3.6.3.28, 3.6.3.21, 3.6.3.32, 3.6.3.34, 3.6.3.31, 3.6.3.20, 3.6.3.47, 3.6.3.41, 3.6.4.3, 3.6.4.7, 3.6.3.51, 3.6.4.1, 3.6.4.11, 3.6.3.6, 3.6.3.26, 3.6.3.7, 3.6.3.4, 3.6.3.49, 3.6.4.6, 3.6.4.9, 3.6.3.11, 3.6.1.3, 3.6.3.22, 3.6.3.5, 3.6.3.29, 3.6.3.18, 3.6.3.42, 3.6.3.17, 3.6.3.44, 3.6.3.19, 3.6.3.2, 3.6.3.25, 3.6.3.14, 3.6.4.8, 3.6.3.43, 3.6.3.30, 3.6.3.23, 3.6.3.8, 3.6.3.37, 3.6.3.15, 3.6.3.48, 3.6.3.36, 3.6.3.12, 3.6.4.4, 3.6.3.27, 3.6.3.24, 3.6.3.52, 3.6.3.1, 3.6.4.5, 3.6.3.54, 3.6.3.39, 3.6.1.8, 3.6.4.13, 3.6.3.10, 3.6.3.16, 3.6.1.15, 3.6.1.5, 3.6.4.2, 3.6.3.33, 3.6.3.50, 3.6.3.35, 3.6.4.12, 3.6.3.9, 3.6.3.40, 3.6.4.10, 3.6.3.53, 3.6.3.46
   ATP + H2O → ADP + H+ + Phosphate  (cytoplasm)
   Genes: NBO_1084g0001-t26_1-p1 or NBO_74g0005-t26_1-p1 or NBO_20g0014-t26_1-p1 or NBO_377g0003-t26_1-p1 or NBO_360g0008-t26_1-p1
2. ATP maintenance requirement, EC 3.6.3.3, 3.6.3.38, 3.6.3.28, 3.6.3.21, 3.6.3.32, 3.6.3.34, 3.6.3.31, 3.6.3.20, 3.6.3.47, 3.6.3.41, 3.6.4.3, 3.6.4.7, 3.6.3.51, 3.6.4.1, 3.6.4.11, 3.6.3.6, 3.6.3.26, 3.6.3.7, 3.6.3.4, 3.6.3.49, 3.6.4.6, 3.6.4.9, 3.6.3.11, 3.6.1.3, 3.6.3.22, 3.6.3.5, 3.6.3.29, 3.6.3.18, 3.6.3.42, 3.6.3.17, 3.6.3.44, 3.6.3.19, 3.6.3.2, 3.6.3.25, 3.6.3.14, 3.6.4.8, 3.6.3.43, 3.6.3.30, 3.6.3.23, 3.6.3.8, 3.6.3.37, 3.6.3.15, 3.6.3.48, 3.6.3.36, 3.6.3.12, 3.6.4.4, 3.6.3.27, 3.6.3.24, 3.6.3.52, 3.6.3.1, 3.6.4.5, 3.6.3.54, 3.6.3.39, 3.6.1.8, 3.6.4.13, 3.6.3.10, 3.6.3.16, 3.6.1.15, 3.6.1.5, 3.6.4.2, 3.6.3.33, 3.6.3.50, 3.6.3.35, 3.6.4.12, 3.6.3.9, 3.6.3.40, 3.6.4.10, 3.6.3.53, 3.6.3.46
   ATP + H2O → ADP + H+ + Phosphate  (cytoplasm)
   Genes: NBO_20g0014 or NBO_33g0018 or NBO_76g0015 or NBO_376gi002 or NBO_514g0009 or NBO_1084g0001
Subsystem: Biomass and maintenance functions

1. N acetylglucosamine 6 phosphate synthase, EC 2.3.1.4
   Acetyl-CoA + D-Glucosamine 6-phosphate → N-Acetyl-D-glucosamine 6-phosphate + CoA + H+  (cytoplasm)
   Genes: NBO_22g0007-t26_1-p1
2. Phosphoacetylglucosamine mutase, EC 5.4.2.3
   N-Acetyl-D-glucosamine 6-phosphate → N-Acetyl-D-glucosamine 1-phosphate  (cytoplasm)
   Genes: NBO_626g0003-t26_1-p1
Subsystem: Aminosugars metabolism

1. D arabinose 1 dehydrogenase  NADP, EC 1.1.1.117
   D Arabinose + NADP+ → D Arabinono 1 4 lactone + H+ + NADPH  (cytoplasm)
   Genes: NBO_66g0028-t26_1-p1
2. ARAB1D1, EC 1.1.1.117, 1.1.1.116
   D Arabinose + NAD+ → D Arabinono 1 4 lactone + H+ + NADH  (cytoplasm)
   Genes: NBO_66g0028-t26_1-p1
Subsystem: Arabinose Metabolism

1. Glycerol-3-phosphate cytidylyltransferase, EC 2.7.7.39
   CTP + Glycerol 3-phosphate + H+ → CDPglycerol + Diphosphate  (cytoplasm)
   Genes: NBO_20g0011-t26_1-p1
Subsystem: Teichoic acid biosynthesis

1. Raffinose hydrolyzing enzyme, EC 3.2.1.26
   H2O + Raffinose → D-Fructose + Melibiose  (cytoplasm)
   Genes: NBO_213g0001-t26_1-p1
Subsystem: Raffinose Metabolism

1. Pyruvate dehydrogenase (lipoamide), EC 1.2.4.1
   H+ + Lipoamide + Pyruvate → S-Acetyldihydrolipoamide + CO2  (cytoplasm)
   Genes: NBO_32g0044-t26_1-p1
Subsystem: Gluconeogenesis

1. Phenylacetyl CoA oxygenase/reductase
   Hydrogen + O2 + Phenylacetyl-CoA → 2 3 Dihydroxy 2 3 dihydrophenylacetyl CoA  (cytoplasm)
   Genes: (NBO_157g0001-t26_1-p1 and NBO_157g0002-t26_1-p1) or NBO_157g0002-t26_1-p1
2. Phenylacetyl CoA thioesterase, EC 3.1.2.-, 3.1.2.23, 3.1.2.20
   H2O + Phenylacetyl-CoA → CoA + Phenylacetic acid  (cytoplasm)
   Genes: NBO_15g0004 or NBO_1225g0001
Subsystem: Aromatic Acid Breakdown

1. L-arginine transport via ABC system, EC 3.6.3.21
   L-Arginine [extracellular] + ATP [cytoplasm] + H2O [cytoplasm] → ADP [cytoplasm] + L-Arginine [cytoplasm] + H+ [cytoplasm] + Phosphate [cytoplasm]
   Genes: NBO_451g0004-t26_1-p1
Subsystem: ATP-driven transport

1. D-glucosamine-6-phosphate aminohydrolase (ketol isomerizing), EC 3.5.99.6
   D-Glucosamine 6-phosphate + H2O → Beta-D-Fructose 6-phosphate + Ammonium  (cytoplasm)
   Genes: NBO_19g0023-t26_1-p1
2. L-glutamine:D-fructose-6-phosphate isomerase (deaminating), EC 2.6.1.16
   Beta-D-Fructose 6-phosphate + L-Glutamine → D-Glucosamine 6-phosphate + L-Glutamate  (cytoplasm)
   Genes: NBO_374g0007-t26_1-p1 or NBO_576g0005-t26_1-p1
Subsystem: Amino sugar and nucleotide sugar metabolism

1. Cytochrome P-450 reductase, cytosol, EC 1.6.2.4
   Oxidized flavoprotein (cytochrome P-450) + H+ + NADPH → Reduced flavoprotein (cytochrome P-450) + NADP+  (cytoplasm)
   Genes: NBO_423g0001-t26_1-p1
Subsystem: Drug metabolism - other enzymes

1. 3-oxoadipyl-CoA thiolase, EC 2.3.1.16, 2.3.1.174
   CoA + 3-Oxoadipyl-CoA → Acetyl-CoA + Succinyl-CoA  (cytoplasm)
   Genes: NBO_511g0002-t26_1-p1 or NBO_66g0040-t26_1-p1
Subsystem: Benzoate degradation

1. Superoxide dismutase, EC 1.15.1.1
   2 H+ + 2 Superoxide anion → Hydrogen peroxide + O2  (cytoplasm)
   Genes: NBO_469g0002-t26_1-p1 or NBO_4g0001-t26_1-p1 or NBO_4g0002-t26_1-p1
Subsystem: ROS Detoxification

1. Hydrogen peroxide reductase (thioredoxin), EC 1.11.1.16, 1.11.1.15
   Hydrogen peroxide + Reduced thioredoxin → 2 H2O + Oxidized thioredoxin  (cytoplasm)
   Genes: NBO_10g0070-t26_1-p1 or NBO_1254g0002-t26_1-p1 or NBO_269g0001-t26_1-p1 or NBO_4g0063-t26_1-p1 or NBO_85g0009-t26_1-p1
Subsystem: Cofactor and Prosthetic Group Metabolism

1. Arabinose reductase, EC 1.1.1.2, 1.1.1.21
   L-Arabinose + H+ + NADPH → L Arabinitol + NADP+  (cytoplasm)
   Genes: NBO_66g0028-t26_1-p1 or NBO_66g0029-t26_1-p1
2. UDP-glucuronate glucuronohydrolase, EC 2.4.1.17
   H2O + UDP-D-glucuronate → D-Glucuronate + H+ + UDP  (cytoplasm)
   Genes: NBO_55g0015 or NBO_809g0002
Subsystem: Pentose and glucuronate interconversions

1. 2 5 diamino 6 ribitylamino 4 3H  pyrimidinone 5  phosphate deaminase
   2 5 diamino 6 ribitylamino 4 3H pyrimidinone 5 phosphate + H2O + H+ → 5-Amino-6-(5'-phosphoribitylamino)uracil + Ammonium  (cytoplasm)
   Genes: NBO_53g0022-t26_1-p1
Subsystem: Riboflavin metabolism

1. Hydroxymethylglutaryl CoA synthase, EC 2.3.3.10
   CoA + H+ + Hydroxymethylglutaryl CoA C27H39N7O20P3S → Acetoacetyl-CoA + Acetyl-CoA + H2O  (cytoplasm)
   Genes: NBO_69g0018-t26_1-p1
Subsystem: Cholesterol metabolism

1. Xylose reductase, EC 1.1.1.21, 1.1.1.307
   H+ + NADPH + D-Xylose → NADP+ + Xylitol  (cytoplasm)
   Genes: NBO_66g0029-t26_1-p1
Subsystem: Xylose Metabolism

1. Arginine/ornithine antiporter
   L-Arginine [extracellular] + Ornithine [cytoplasm] → L-Arginine [cytoplasm] + Ornithine [extracellular]
   Genes: NBO_488g0002-t26_1-p1
Subsystem: ARG transport

1. Muconate cycloisomerase, EC 5.5.1.1
   Cis,cis-Muconate + H+ → Mucolactone  (cytoplasm)
   Genes: NBO_121g0001-t26_1-p1
Subsystem: Aromatic Compounds Degradation, B Ketoadipate pathway

1. Nucleoside-triphosphatase (UTP), EC 3.1.3.2, 3.6.1.5, 3.6.1.39, 3.6.1.15
   H2O + UTP → H+ + Phosphate + UDP  (cytoplasm)
   Genes: NBO_360g0008-t26_1-p1
2. Pyruvate kinase(5), EC 2.7.1.40
   H+ + IDP + Phosphoenolpyruvate → ITP + Pyruvate  (cytoplasm)
   Genes: NBO_111g0006-t26_1-p1
Subsystem: Pyrimidine metabolism

1. Alpha,alpha-trehalase, EC 3.2.1.28
   H2O + Trehalose → 2 D-Glucose  (extracellular)
   Genes: NBO_2g0092-t26_1-p1
2. UDPglucose:D-glucose-6-phosphate 1-alpha-D-glucosyltransferase, EC 2.4.1.15
   Alpha-D-glucose 6 phosphate + UDPglucose → H+ + Alpha,alpha'-Trehalose 6-phosphate + UDP  (cytoplasm)
   Genes: NBO_655gi001-t26_1-p1
Subsystem: Starch and sucrose metabolism

1. ATP synthase (10 protons for three ATP)
   3 ADP [cytoplasm] + 10 H+ [extracellular] + 3 Phosphate [cytoplasm] → 3 ATP [cytoplasm] + 3 H2O [cytoplasm] + 7 H+ [cytoplasm]
   Genes: NBO_63g0023-t26_1-p1
Subsystem: Energy Metabolism

1. Arabinose reductase, EC 1.1.1.2, 1.1.1.21
   L-Arabinose + H+ + NADPH → L Arabinitol + NADP+  (cytoplasm)
   Genes: NBO_66g0028-t26_1-p1
Subsystem: Carbohydrates and related molecules

1. Sulfite reductase  NADPH2, EC 1.8.1.2
   3 H2O + Hydrogen sulfide + 3 NADP+ → 4 H+ + 3 NADPH + Sulfite  (cytoplasm)
   Genes: NBO_423g0001-t26_1-p1
Subsystem: Phosphate and sulfur

1. Aldehyde dehydrogenase  2 methylbutanol  NADP, EC 1.1.1.2, 1.1.1.21
   2 methylbutyraldehyde + H+ + NADPH → 2 methyl 1 butanol + NADP+  (cytoplasm)
   Genes: NBO_66g0029-t26_1-p1
Subsystem: Complex Alcohol Metabolism

1. Glycylpeptide N tetradecanoyltransferase, EC 2.3.1.97
   Glycylpeptide + Tetradecanoyl-CoA (n-C14:0CoA) → CoA + N Tetradecanoylglycylpeptide  (cytoplasm)
   Genes: NBO_32g0013-t26_1-p1
Subsystem: Other Amino Acid Metabolism

1. Phospholipase B  phosphatidylcholine   yeast specific
   H2O + 0.005 Phosphatidylcholine yeast specific → 0.02 Decanoate (n-C10:0) + 0.06 Dodecanoate (n-C12:0) + 0.5 Sn-Glycero-3-phosphocholine + H+ + 0.27 Hexadecanoate (n-C16:0) + 0.17 Hexadecenoate (n-C16:1) + 0.05 Octadecanoate (n-C18:0) + 0.24 Octadecenoate (n-C18:1) + 0.09 Octadecadienoate n C182 + 0.1 Tetradecanoate (n-C14:0)  (cytoplasm)
   Genes: NBO_76g0020-t26_1-p1
Subsystem: Phospholipid Metabolism

1. Serine C palmitoyltransferase, EC 2.3.1.50
   H+ + Palmitoyl-CoA (n-C16:0CoA) + L-Serine → 3 Dehydrosphinganine + CO2 + CoA  (cytoplasm)
   Genes: NBO_53g0016-t26_1-p1 or NBO_111g0002-t26_1-p1
2. 3 Dehydrosphinganine reductase, EC 1.1.1.102
   3 Dehydrosphinganine + H+ + NADPH → NADP+ + Sphinganine  (cytoplasm)
   Genes: NBO_4g0009
Subsystem: Sphingolipid metabolism

1. CDP-Diacylglycerol synthetase (Saureus)
   CTP + H+ + 0.02 Phosphatidate (Saureus) → 0.02 CDPdiacylglycerol (Saureus) + Diphosphate  (cytoplasm)
   Genes: NBO_441g0006-t26_1-p1
Subsystem: Lipid & Cell Wall Metabolism

1. Phenylacetyl-CoA oxygenase/reductase
   Hydrogen + O2 + Phenylacetyl-CoA → 1,2-Dihydroxy-1,2-dihydrophenylacetyl-CoA  (cytoplasm)
   Genes: NBO_157g0001-t26_1-p1 and NBO_157g0002-t26_1-p1
Subsystem: Phenylalanine metabolism

1. NTRARz
   Nitrate + Reduced thioredoxin → H2O + Nitrite + Oxidized thioredoxin  (cytoplasm)
   Genes: NBO_85g0009-t26_1-p1
Subsystem: Nitrite metabolism

1. Inorganic diphosphatase, EC 3.6.1.1
   H2O + Diphosphate → H+ + 2 Phosphate  (cytoplasm)
   Genes: NBO_69g0011-t26_1-p1
2. Phosphoenolpyruvate carboxylase, EC 4.1.1.31
   CO2 + H2O + Phosphoenolpyruvate → H+ + Oxaloacetate + Phosphate  (cytoplasm)
Subsystem: Anaplerotic Reactions

1. Tryptophan transaminase, EC 2.6.1.27
   2-Oxoglutarate + L-Tryptophan → L-Glutamate + Indolepyruvate  (cytoplasm)
   Genes: NBO_201g0001-t26_1-p1
Subsystem: Tryptophan metabolism

1. 3-Methyl-2-oxobutanoate:lipoamide oxidoreductase(decarboxylating and acceptor-2-methylpropanoylating), EC 1.2.4.4
   3-Methyl-2-oxobutanoate + H+ + Lipoamide → S-(2-Methylpropanoyl)-dihydrolipoamide + CO2  (cytoplasm)
   Genes: NBO_32g0044-t26_1-p1
Subsystem: Valine, leucine, and isoleucine metabolism

1. 3-Methyl-2-oxopentanoate:lipoamide oxidoreductase(decarboxylating and acceptor-2-methylpropanoylating), EC 1.2.4.4
   (S)-3-Methyl-2-oxopentanoate + H+ + Lipoamide → S-(2-Methylbutanoyl)-dihydrolipoamide + CO2  (cytoplasm)
   Genes: NBO_32g0044-t26_1-p1
Subsystem: Lipid Metabolism

1. Pseudouridylate synthase
   2 H+ + Alpha-D-Ribose 5-phosphate + Uracil → H2O + Pseudouridine 5 phosphate C9H11N2O9P  (cytoplasm)
   Genes: NBO_53g0022-t26_1-p1
Subsystem: Translation

1. Glycerol-3-phosphate dehydrogenase (FAD), EC 1.1.5.3, 1.1.99.5
   FAD + Glycerol 3-phosphate → Dihydroxyacetone phosphate + FADH2  (cytoplasm)
   Genes: NBO_84g0004-t26_1-p1
Subsystem: Central Metabolism

1. THZSN
   L-Cysteine + 1-deoxy-D-xylulose + L-Tyrosine → 4-Hydroxy-benzyl alcohol + 4-Methyl-5-(2-hydroxyethyl)-thiazole + CO2 + H2O + H+ + Ammonium + Pyruvate  (cytoplasm)
   Genes: NBO_673g0001-t26_1-p1
Subsystem: Thiamin Biosynthesis

1. Oxopimelylcoa:glutarylcoa acyltransferase, EC 2.3.1.16
   3-Oxopimeloyl-CoA + CoA → Acetyl-CoA + Glutaryl-CoA mitochondria + 5 H+  (cytoplasm)
   Genes: NBO_511g0002-t26_1-p1
Subsystem: Aromatic Compound degradation

1. Dolichyl-phosphate beta-D-mannosyltransferase
   Dolichol phosphate C15H27O4P + GDP-D-mannose → Dolichyl phosphate D mannose + GDP  (cytoplasm)
   Genes: NBO_73g0006-t26_1-p1
Subsystem: N-Glycan biosynthesis

1. Acetoin dehydrogenase
   R Acetoin + CoA + NAD+ → Acetaldehyde + Acetyl-CoA + H+ + NADH  (cytoplasm)
   Genes: (NBO_32g0044-t26_1-p1 and NBO_55g0005-t26_1-p1) or NBO_610g0003-t26_1-p1
Subsystem: Alternate Carbon, Butanediol Metabolism

1. Isocitrate:NADP+ oxidoreductase (decarboxylating) Citrate cycle (TCA cycle) EC:1.1.1.42
   Isocitrate + NADP+ → Oxalatosuccinate(3-) + H+ + NADPH  (cytoplasm)
   Genes: NBO_4g0071 or NBO_6g0113 or NBO_14g0007 or NBO_431g0001 or NBO_1086g0001
Subsystem: Citrate cycle (TCA cycle)

1. Acyl Carrier Protein Synthase, EC 3.6.1.-
   CoA + H2O → 2 H+ + Pantetheine 4'-phosphate + Adenosine 3',5'-bisphosphate  (cytoplasm)
   Genes: NBO_6g0121 or NBO_10g0039 or NBO_10g0092 or NBO_41gi002 or NBO_52g0018 or NBO_52g0030 or NBO_142g0001 or NBO_401g0001 or NBO_441g0001 or NBO_1057g0002 or NBO_1177g0001 or NBO_1278g0002 or NBO_1568g0001
Subsystem: Vitamins and Cofactor Biosynthesis

1. 5'-nucleotidase, EC 3.1.3.5, 3.1.3.-
   H2O + Nicotinate D-ribonucleotide → Nicotinate D-ribonucleoside + Phosphate  (cytoplasm)
   Genes: NBO_25g0003 or NBO_514g0006 or NBO_1575g0001
Subsystem: NAD Metabolism

1. Glycolate oxidase, EC 1.1.3.15
   Glycolate + O2 → Glyoxylate + Hydrogen peroxide  (cytoplasm)
   Genes: NBO_26g0010
Subsystem: Glyoxylate and dicarboxylate metabolism

1. Fe(II):oxygen oxidoreductase Porphyrin and chlorophyll metabolism EC:1.16.3.1
   4 Fe2+ + 4 H+ + O2 → 4 Iron (Fe3+) + 2 H2O  (extracellular)
   Genes: NBO_61g0013 or NBO_74g0007 or NBO_453g0005 or NBO_1174gi001
2. Heme O monooxygenase  mitochondrial
   Heme O C49H56FeN4O5 + NADH + O2 → H2O + Heme A C49H55FeN4O6 + NAD+  (cytoplasm)
   Genes: NBO_16g0010-t26_1-p1
Subsystem: Porphyrin and chlorophyll metabolism

1. L asparaginase  extracellular, EC 3.5.1.1, 3.5.5.4, 3.5.1.38
   L-Asparagine + H2O → L-Aspartate + Ammonium  (extracellular)
   Genes: NBO_118g0002
Subsystem: Asparagine metabolism

1. Cysteine oxidase, EC 1.13.11.20
   L-Cysteine + O2 → 3-Sulfino-L-alanine + 2 H+  (cytoplasm)
   Genes: NBO_398g0005
Subsystem: Taurine and hypotaurine metabolism

1. Acetolactate synthase (step 1)
   H+ + Pyruvate + Thiamine diphosphate → 2-(alpha-Hydroxyethyl)thiamine diphosphate + CO2  (cytoplasm)
Subsystem: Glycolysis/Gluconeogensis/Butanoate metabolism

1. Potassium transport out via proton antiport
   H+ [extracellular] + Potassium [cytoplasm] → H+ [cytoplasm] + Potassium [extracellular]
Subsystem: Channel-type facilitator

1. (FeFe)-hydrogenase, cytoplasm, EC 1.12.7.2, 1.12.99.-
   2 Reduced ferredoxin → 2 Oxidized ferredoxin + Hydrogen + 2 H+  (cytoplasm)
Subsystem: Pyruvate metabolism;Glyoxylate metabolism

1. CYTBD2
   2 H+ [cytoplasm] + Menaquinol 8 [cytoplasm] + 0.5 O2 [cytoplasm] → H2O [cytoplasm] + 2 H+ [extracellular] + Menaquinone 8 [cytoplasm]
Subsystem: Redox Metabolism

1. OHPHM6n
   2-Octaprenyl-6-hydroxyphenol (5 repeating units) + S-Adenosyl-L-methionine → 2-Octaprenyl-6-methoxyphenol (5 repeating units) + S-Adenosyl-L-homocysteine + H+  (cytoplasm)
   Genes: NBO_64g0048-t26_1-p1
Subsystem: Quinone Biosynthesis

1. Pyruvate dehydrogenase (lipoamide), chloroplast irreversible, EC 1.2.4.1
   2-(alpha-Hydroxyethyl)thiamine diphosphate + Lipoamide → S-Acetyldihydrolipoamide + Thiamine diphosphate  (cytoplasm)
   Genes: NBO_32g0044-t26_1-p1 and NBO_55g0005-t26_1-p1
Subsystem: Glycolysis / Gluconeogenesis;Alanine and aspartate metabolism

1. N-(5-Phospho-D-ribosyl)anthranilate:pyrophosphate phosphoribosyl-transferase, EC 2.4.2.18
   Anthranilate + 5-Phospho-alpha-D-ribose 1-diphosphate → H+ + Diphosphate + N-(5-Phospho-D-ribosyl)anthranilate  (cytoplasm)
   Genes: NBO_61g0010 or NBO_846gi001
Subsystem: Phenylalanine, tyrosine and tryptophan biosynthesis

1. Glucose-1-phosphate adenylyltransferase (chloroplast), EC 2.7.7.27
   ATP + D-Glucose 1-phosphate → ADPglucose + Diphosphate  (cytoplasm)
   Genes: NBO_43g0013 or NBO_153g0002 or NBO_671g0001 or NBO_1189gi001
Subsystem: Starch metabolism

1. Saccharopine dehydrogenase (NAD, L-glutamate forming), mitochondrial, EC 1.5.1.10, 1.5.1.9
   H2O + NADP+ + L Saccharopine → L 2 Aminoadipate 6 semialdehyde + L-Glutamate + H+ + NADPH  (cytoplasm)
   Genes: NBO_70g0006
Subsystem: Lysine metabolism

1. Ammonia:ferredoxin oxidoreductase, EC 1.7.7.1
   6 Reduced ferredoxin + Nitrite → 6 Oxidized ferredoxin + 2 H2O + 4 H+ + Ammonium  (cytoplasm)
   Genes: NBO_157g0001-t26_1-p1
Subsystem: Nitrogen metabolism

1. Pyruvate synthase, EC 1.2.7.1, 1.2.7.11
   CoA + 2 Oxidized ferredoxin + 3 H+ + Pyruvate → Acetyl-CoA + CO2 + 2 Reduced ferredoxin  (cytoplasm)
   Genes: NBO_157g0001-t26_1-p1
Subsystem: Pyruvate metabolism;CO2 fixation

1. Sedoheptulose 1,7-bisphosphate D-glyceraldehyde-3-phosphate-lyase, EC 4.1.2.13
   Dihydroxyacetone phosphate + D-Erythrose 4-phosphate → Sedoheptulose 1,7-bisphosphate  (cytoplasm)
   Genes: NBO_49g0003-t26_1-p1
Subsystem: Carbon fixation

1. Asparaginase, EC 3.5.1.1, 3.5.5.4, 3.5.1.38
   L-Asparagine + H2O + H+ → L-Aspartate + Ammonium  (cytoplasm)
   Genes: NBO_118g0002
Subsystem: Alanine and aspartate metabolism;Nitrogen metabolism

1. Glycolipid 1 2 alpha D mannosyltransferase  Golgi apparatus, EC 2.4.1.131
   GDP-D-mannose + alpha D mannosyl 2 beta D mannosyl diacetylchitobiosyldiphosphodolichol → GDP + H+ + alpha D mannosyl 3 beta D mannosyl diacetylchitodiphosphodolichol  (cytoplasm)
   Genes: NBO_32g0049-t26_1-p1
2. Glycolipid 1 2 alpha D mannosyltransferase  Golgi apparatus, EC 2.4.1.131
   GDP-D-mannose + alpha D mannosyl 3 beta D mannosyl diacetylchitodiphosphodolichol → GDP + H+ + alpha D Mannosyl 4 beta D mannosyl diacetylchitobiosyldiphosphodolichol  (cytoplasm)
   Genes: NBO_32g0049-t26_1-p1
Subsystem: Glycoprotein Metabolism

1. Murein L,D-endopeptidase (murein3px3p) (periplasm)
   H2O + Two disacharide linked murein units, tripeptide crosslinked tripeptide (A2pm->A2pm) (middle of chain) → Two linked disacharide tripeptide murein units (uncrosslinked, middle of chain)  (extracellular)
   Genes: NBO_31gi004-t26_1-p1
2. Murein L,D-endopeptidase (murein5px3p) (periplasm)
   H2O + Two disacharide linked murein units, pentapeptide corsslinked tripeptide (A2pm->A2pm) (middle of chain) → Two linked disacharide pentapeptide and tripeptide murein units (uncrosslinked, middle of chain)  (extracellular)
   Genes: NBO_31gi004-t26_1-p1
Subsystem: Murein Recycling

1. MDHy, EC 1.1.1.299, 1.1.1.82
   L-Malate + NADP+ → H+ + NADPH + Oxaloacetate  (cytoplasm)
Subsystem: Vitamins & Cofactor Biosynthesis

1. Aspartate-semialdehyde dehydrogenase, EC 1.2.1.11
   4-Phospho-L-aspartate + H+ + NADPH → L-Aspartate 4-semialdehyde + NADP+ + Phosphate  (cytoplasm)
Subsystem: Glycine, serine and threonine metabolism;Lysine biosynthesis

1. Glucan hydrolysis by beta-1,4- and beta-1,3 glucosidase
   Beta-1,3/1,4-glucan (Barley, n=6, Glc beta1->3,4 Glc) + 5 H2O → 6 D-Glucose  (cytoplasm)
Subsystem: Glucan Metabolism

1. Citrate synthase, EC 2.3.3.16, 2.3.3.1, 2.3.3.3
   Acetyl-CoA + H2O + Oxaloacetate → Citrate + CoA + H+  (cytoplasm)
2. Fumarase, EC 4.2.1.2
   Fumarate + H2O → L-Malate  (cytoplasm)
Subsystem: Citric Acid Cycle

1. Sulfite oxidase, EC 1.8.3.1
   H2O + O2 + Sulfite → Hydrogen peroxide + H+ + Sulfate  (cytoplasm)
Subsystem: Sulfur metabolism

1. N2-Formyl-N1-(5-phospho-D-ribosyl)glycinamide formyltransferase, mitochondria, EC 2.1.2.2
   N2-Formyl-N1-(5-phospho-D-ribosyl)glycinamide + 3 H+ + 5,6,7,8-Tetrahydrofolate → N1-(5-Phospho-D-ribosyl)glycinamide + H2O + 5,10-Methenyltetrahydrofolate  (cytoplasm)
Subsystem: One carbon pool by folate